pyrimidine deoxyribonucleotides de novo biosynthesis IV in an organism or community that the file does not name
Subsystem of filtered-Reactions.tbl (DriesClose/Validation-PaRMMoSaHN), a genome-scale metabolic model of an organism or community that the file does not name. It holds 23 reactions and 23 genes.

- H2O + ATP => Phosphate + H+ + ADP in the cytosol. ATP phosphohydrolase (protein-secreting) (EC 7.1.2.2, 3.6.3.14), encoded by (KDHFCO_10065 and KDHFCO_10075) or KDHFCO_01420 or KDHFCO_01425 or KDHFCO_01725 or KDHFCO_01730 or KDHFCO_06260 or KDHFCO_06265 or KDHFCO_06510 or KDHFCO_08035 or KDHFCO_08250 or KDHFCO_08415 or KDHFCO_09605 or KDHFCO_09630 or KDHFCO_09810 or KDHFCO_09815 or KDHFCO_10050 or KDHFCO_10265. KEGG R00086; MetaNetX MNXR96131.
- H2O + UTP => Phosphate + H+ + UDP in the cytosol. UTP phosphohydrolase (EC 3.6.1.15), encoded by KDHFCO_08035. KEGG R00159; MetaNetX MNXR101933.
- H2O + GTP => Phosphate + H+ + GDP in the cytosol. GTP phosphohydrolase (vesicle-releasing) (EC 3.6.1.15), encoded by KDHFCO_08035. KEGG R00335; MetaNetX MNXR102043.
- H2O + CTP => Phosphate + H+ + CDP in the cytosol. CTP phosphohydrolase (EC 3.6.1.15), encoded by KDHFCO_08035. KEGG R00569; MetaNetX MNXR102045.
- CDP + trdrd => H2O + dCDP + trdox in the cytosol. 2'-Deoxycytidine diphosphate:oxidized-thioredoxin 2'-oxidoreductase (EC 1.17.4.1), encoded by KDHFCO_08005 and KDHFCO_08010. KEGG R02024; MetaNetX MNXR104064.
- H2O + trdox + 2'-Deoxyribonucleoside diphosphate <=> trdrd + Ribonucleoside diphosphate in the cytosol. 2'-Deoxyribonucleoside diphosphate:oxidized-thioredoxin 2'-oxidoreductase (EC 1.17.4.1), encoded by KDHFCO_08005 and KDHFCO_08010. KEGG R04294; MetaNetX MNXR108790.
- ADP + trdrd => H2O + dADP + trdox in the cytosol. 2'-Deoxyadenosine 5'-diphosphate:oxidized-thioredoxin 2'-oxidoreductase (EC 1.17.4.1), encoded by KDHFCO_08005 and KDHFCO_08010. KEGG R02017; MetaNetX MNXR104060.
- GDP + trdrd => H2O + dGDP + trdox in the cytosol. 2'-Deoxyguanosine 5'-diphosphate:oxidized-thioredoxin 2'-oxidoreductase (EC 1.17.4.1), encoded by KDHFCO_08005 and KDHFCO_08010. KEGG R02019; MetaNetX MNXR104062.
- UDP + trdrd => H2O + dUDP + trdox in the cytosol. 2'-Deoxyuridine 5'-diphosphate:oxidized-thioredoxin 2'-oxidoreductase (EC 1.17.4.1), encoded by KDHFCO_08005 and KDHFCO_08010. KEGG R02018; MetaNetX MNXR104066.
- H+ + ATP + dUMP <=> ADP + dUDP in the cytosol. ATP:dUMP phosphotransferase (EC 2.7.4.12, 2.7.4.13, 2.7.4.9), encoded by KDHFCO_02175. KEGG R02098; MetaNetX MNXR105160.
- H2O + TPP => Phosphate + 2 H+ + Thiamine phosphate in the cytosol. Thiamin diphosphate phosphohydrolase (EC 3.6.1.15), encoded by KDHFCO_08035. KEGG R00615; MetaNetX MNXR104756.
- H2O + ITP => Phosphate + H+ + IDP in the cytosol. ITP phosphohydrolase (EC 3.6.1.15), encoded by KDHFCO_08035. KEGG R00719; MetaNetX MNXR100892.
- 5-10-Methylenetetrahydrofolate + dUMP => Dihydrofolate + dTMP in the cytosol. 5,10-Methylenetetrahydrofolate:dUMP C-methyltransferase (EC 2.1.1.45), encoded by KDHFCO_05035. KEGG R02101; MetaNetX MNXR104889.
- H+ + ATP + dTMP <=> ADP + dTDP in the cytosol. ATP:dTMP phosphotransferase (EC 2.7.4.12, 2.7.4.13, 2.7.4.9), encoded by KDHFCO_02175 or KDHFCO_11165. KEGG R02094; MetaNetX MNXR97804.
- 5-10-Methylenetetrahydrofolate + dUMP + FMNH2 <=> H+ + FMN + Tetrahydrofolate + dTMP in the cytosol. TMDSf (EC 2.1.1.45), encoded by KDHFCO_05035.
- H2O + NTP => Phosphate + H+ + NDP in the cytosol. NTP phosphohydrolase (EC 3.6.1.15), encoded by KDHFCO_08035. KEGG R02319; MetaNetX MNXR107440.
- H2O + dUTP => Phosphate + H+ + dUDP in the cytosol. dUTP nucleotidohydrolase (EC 3.6.1.15), encoded by KDHFCO_08035. KEGG R02330; MetaNetX MNXR102047.
- H2O + dITP => Phosphate + H+ + dIDP in the cytosol. nucleoside-triphosphatase (dITP) (EC 3.6.1.15), encoded by KDHFCO_08035.
- H2O + XTP => Phosphate + H+ + XDP in the cytosol. nucleoside-triphosphatase (XTP) (EC 3.6.1.15), encoded by KDHFCO_08035. MetaNetX MNXR102041.
- H2O + dGTP => Phosphate + H+ + dGDP in the cytosol. nucleoside triphosphate phosphohydrolase (EC 3.6.1.15), encoded by KDHFCO_08035. MetaNetX MNXR102044.
- H2O + dATP => Phosphate + H+ + dADP in the cytosol. nucleoside triphosphate phosphohydrolase (EC 3.6.1.15), encoded by KDHFCO_08035. MetaNetX MNXR102042.
- H2O + dCTP => Phosphate + H+ + dCDP in the cytosol. nucleoside triphosphate phosphohydrolase (EC 3.6.1.15), encoded by KDHFCO_08035. MetaNetX MNXR102046.
- H2O + TTP => Phosphate + H+ + dTDP in the cytosol. NUCLEOSIDE-TRIPHOSPHATASE-RXN (EC 3.6.1.15), encoded by KDHFCO_08035.